1496.2021.PATRIC.KEGGprot.bhi (csbl/cdifficile_diet_interactions): Ascorbate and aldarate metabolism
Organism: an organism or community that the file does not name
5 reactions and 15 genes.
The model file names no subsystems; reactions are grouped by the subsystem or pathway that their identifiers have in BiGG, VMH, KEGG or MetaCyc, so a group may be only a fragment of its pathway.
Identifiers like rxy:Rxyl_3006 are KEGG genes, often of other species, which seem to stand in for this genome's matching genes.

reaction | equation | compartment | EC | gene rule | PMID
rxn07490_c: L-Galactose:Nad+ 1-Oxidoreductase | L-Galactose + NAD ⇌ L-Galactono-1,4-lactone + NADH + H+ | cytosol | 1.1.1.122, 1.1.1.316 | rxy:Rxyl_3006 or pbk:Back11_08380 | -
rxn07486_c: rxn07486 | L-Ascorbate + Protein N-pros-phosphohistidine ⇌ L-Ascorbate 6-phosphate + Protein histidine | cytosol | 2.7.1.69 | pdc:CDIF630_02804 or sga:GALLO_2114 or cdf:CD630_25550 or pih:UB51_09680 or bcir:C2I06_15950 or jpo:G7058_03720 or dpm:FNV33_02195 or crn:CAR_c15250 or cdf:CD630_36300 or stb:SGPB_1907 or cdf:CD630_36290 | -
rxn01990_c: 5-Dehydro-4-deoxy-D-glucarate tartronate-semialdehyde-lyase | 5-Dehydro-4-deoxy-D-glucarate ⇌ Tartronate semialdehyde + Pyruvate | cytosol | 4.1.2.20 | cdc:CD196_1881 | -
rxn02346_c: rxn02346 | Pyruvate + Tartronate semialdehyde ⇌ 2-Dehydro-3-deoxy-D-glucarate | cytosol | 4.1.2.20 | cdc:CD196_1881 | -
rxn02122_c: D-Glucuronolactone:NAD+ oxidoreductase | Glucurone + 2 H2O + NAD ⇌ D-Glucarate + NADH + 3 H+ | cytosol | 1.2.1.3 | cdf:CD630_22060 | -

Genes: rxy:Rxyl_3006, pbk:Back11_08380, pdc:CDIF630_02804, sga:GALLO_2114, cdf:CD630_25550, pih:UB51_09680, bcir:C2I06_15950, jpo:G7058_03720, dpm:FNV33_02195, crn:CAR_c15250, cdf:CD630_36300, stb:SGPB_1907, cdf:CD630_36290, cdc:CD196_1881, cdf:CD630_22060